genome-scale metabolic model for Pseudomonas aeruginosa PAO1 (medeirosfilho1/Integration-paeruginosa): Tryptophan degradation
Organism: Pseudomonas aeruginosa PAO1
6 reactions and 16 genes.

reaction | equation | compartment | EC | gene rule | PMID
rxn00478: L-tryptophan:oxygen 2,3-oxidoreductase (decyclizing) | O2 + L-Tryptophan => N-Formylkynurenine | cytosol | 1.13.11.11, 1.13.11.52 | kynA [PA2579] | -
rxn01437: N-Formyl-L-kynurenine amidohydrolase | H2O + N-Formylkynurenine <=> Formate + H+ + L-Kynurenine | cytosol | 3.5.1.9 | kynB [PA2081] | -
rxn00728: L-Kynurenine hydrolase | H2O + L-Kynurenine => L-Alanine + H+ + Anthranilate | cytosol | 3.7.1.3 | kynU [PA2080] | -
rxn01438: L-Kynurenine,NADPH:oxygen oxidoreductase (3-hydroxylating) | NADPH + O2 + H+ + L-Kynurenine => H2O + NADP + 3-Hydroxy-L-kynurenine | cytosol | 1.14.13.9 | PA4899 | -
rxn01930: 3-Hydroxy-L-kynurenine hydrolase | H2O + 3-Hydroxy-L-kynurenine => L-Alanine + H+ + 3-Hydroxyanthranilate | cytosol | 3.7.1.3 | kynU [PA2080] | -
rxn01937: Indole-3-acetaldehyde:NAD+ oxidoreductase (cytoplasm) | H2O + NAD + Indoleacetaldehyde => NADH + 2 H+ + Indoleacetate | cytosol | 1.2.1.3 | (PA0219) or (PA0366) or (PA0747) or (PA1027) or (PA1601) or (PA2125) or (PA2217) or (PA2378) or (PA3504) or (PA4073) or (PA4189) or (PA4899) or (PA5312) | -

Genes: kynA, kynU, kynB, PA4899, PA0219, PA0366, PA0747, PA1027, PA1601, PA2125, PA2217, PA2378, PA3504, PA4073, PA4189, PA5312